Cardiolipin Biosynthesis CL(10:0/i-16:0/19:0/i-19:0) (PW183412)

Organism: Homo sapiens
Category: Metabolic

Summary
Cardiolipin (CL) is an important component of the inner mitochondrial membrane where it constitutes about 20% of the total lipid composition. It is essential for the optimal function of numerous enzymes that are involved in mitochondrial energy metabolism (Wikipedia). Cardiolipin biosynthesis occurs mainly in the mitochondria, but there also exists an alternative synthesis route for CDP-diacylglycerol that takes place in the endoplasmic reticulum. This second route may supplement this pathway. All membrane-localized enzymes are coloured dark green in the image. First, dihydroxyacetone phosphate (or glycerone phosphate) from glycolysis is used by the cytosolic enzyme glycerol-3-phosphate dehydrogenase [NAD(+)] to synthesize sn-glycerol 3-phosphate. Second, the mitochondrial outer membrane enzyme glycerol-3-phosphate acyltransferase esterifies an acyl-group to the sn-1 position of sn-glycerol 3-phosphate to form 1-acyl-sn-glycerol 3-phosphate (lysophosphatidic acid or LPA). Third, the enzyme 1-acyl-sn-glycerol-3-phosphate acyltransferase converts LPA into phosphatidic acid (PA or 1,2-diacyl-sn-glycerol 3-phosphate) by esterifying an acyl-group to the sn-2 position of the glycerol backbone. PA is then transferred to the inner mitochondrial membrane to continue cardiolipin synthesis. Fourth, magnesium-dependent phosphatidate cytidylyltransferase catalyzes the conversion of PA into CDP-diacylglycerol. Fifth, CDP-diacylglycerol--glycerol-3-phosphate 3-phosphatidyltransferase synthesizes phosphatidylglycerophosphate (PGP). Sixth, phosphatidylglycerophosphatase and protein-tyrosine phosphatase dephosphorylates PGP to form phosphatidylglycerol (PG). Last, cardiolipin synthase catalyzes the synthesis of cardiolipin by transferring a phosphatidyl group from a second CDP-diacylglycerol to PG. It requires a divalent metal cation cofactor.

References
PMID 16678169, PMID 21173190, PMID 22409430, PMID 18238778, PMID 16460752